Glycerophospholipid metabolism in Citrobacter sp KTE30 (part 1 of 2)
Subsystem of AGORA2 Citrobacter sp KTE30, a genome-scale metabolic model of Citrobacter sp KTE30, version 2.01. It holds 192 reactions and 29 genes.

1. 1,3-propanediol dehydrogenase, reversible, EC 1.1.1.202
   3-Hydroxypropanal + H+ + NADH <=> Propane-1,3-diol + NAD+  (cytosol)
   Genes: WC1_RS04460
   MetaNetX MNXR7174

2. 14-methyl-hexa-decanoyl-ACP[acyl-carrier-protein] transferase, EC 2.3.1.180
   14-methyl-hexa-decanoyl-ACP + CoA <=> acyl carrier protein + fa12coa,Anteiso-C17:0 CoA Anteisoheptadecanoyl-CoA  (cytosol)
   Genes: WC1_RS15370
   MetaNetX MNXR53361

3. 2-methylbutanoyl-CoA[acyl-carrier-protein] transferase, EC 2.3.1.180
   2-methylbutanoyl-CoA(4-) + acyl carrier protein <=> 2-methylbutanoyl-ACP,2-methylbutyryl-ACP + CoA  (cytosol)
   Genes: WC1_RS15370
   MetaNetX MNXR53357

4. 12-methyl-tetra-decanoyl-ACP[acyl-carrier-protein] transferase, EC 2.3.1.180
   12-methyl-tetra-decanoyl-ACP + CoA <=> acyl carrier protein + fa4coa,Anteiso-C15:0 CoA Anteisopentadecanoyl-CoA  (cytosol)
   Genes: WC1_RS15370
   MetaNetX MNXR53360

5. 2-methylpropionyl-CoA[acyl-carrier-protein] transferase, EC 2.3.1.180
   acyl carrier protein + isobutyryl-CoA(4-) <=> 2-methylpropionyl-ACP,isobutyryl-ACP + CoA  (cytosol)
   Genes: WC1_RS15370
   MetaNetX MNXR53359

6. 14-methyl-pentadecanoyl-ACP[acyl-carrier-protein] transferase, EC 2.3.1.180
   14-methyl-pentadecanoyl-ACP + CoA <=> acyl carrier protein + fa6coa,Iso-C16:0 CoA Isohexadecanoyl-CoA  (cytosol)
   Genes: WC1_RS15370
   MetaNetX MNXR53365

7. 15-methyl-hexa-decanoyl-ACP[acyl-carrier-protein] transferase, EC 2.3.1.180
   15-methyl-hexa-decanoyl-ACP + CoA <=> acyl carrier protein + fa11coa, Iso-C17:0 CoA Isoheptadecanoyl-CoA  (cytosol)
   Genes: WC1_RS15370
   MetaNetX MNXR53363

8. 13-methyl-tetra-decanoyl-ACP[acyl-carrier-protein] transferase, EC 2.3.1.180
   13-methyl-tetra-decanoyl-ACP + CoA <=> acyl carrier protein + fa3coa,Iso-C15:0 CoA Isopentadecanoyl-CoA  (cytosol)
   Genes: WC1_RS15370
   MetaNetX MNXR53362

9. 12-methyl-tridecanoyl-ACP[acyl-carrier-protein] transferase, EC 2.3.1.180
   12-methyl-tridecanoyl-ACP + CoA <=> acyl carrier protein + fa1coa,Iso-C14:0 CoA Isotetradecanoyl-CoA  (cytosol)
   Genes: WC1_RS15370
   MetaNetX MNXR53364

10. 3-methylbutanoyl-CoA[acyl-carrier-protein] transferase, EC 2.3.1.180
   acyl carrier protein + Isovaleryl-CoA <=> 3-methylbutanoyl-ACP,isovaleryl-ACP + CoA  (cytosol)
   Genes: WC1_RS15370
   MetaNetX MNXR53358

11. hexadecanoyl-ACP[acyl-carrier-protein] transferase, EC 2.3.1.180
   CoA + Palmitoyl-ACP (n-C16:0ACP) <=> acyl carrier protein + Palmitoyl-CoA (n-C16:0CoA)  (cytosol)
   Genes: WC1_RS15370
   MetaNetX MNXR78083

12. stearyl-ACP[acyl-carrier-protein] transferase, EC 2.3.1.180
   CoA + Octadecanoyl-ACP (n-C18:0ACP) <=> acyl carrier protein + Stearoyl-CoA (n-C18:0CoA)  (cytosol)
   Genes: WC1_RS15370
   MetaNetX MNXR53368

13. tetradecanoyl-ACP[acyl-carrier-protein] transferase, EC 2.3.1.180
   CoA + Myristoyl-ACP (n-C14:0ACP) <=> acyl carrier protein + Tetradecanoyl-CoA (n-C14:0CoA)  (cytosol)
   Genes: WC1_RS15370
   MetaNetX MNXR53366

14. myristoyl-1-acylglycerol-3-phosphate O-acyltransferase, EC 2.3.1.51
   1-tetradecanoyl-sn-glycerol 3-phosphate + Tetradecanoyl-CoA (n-C14:0CoA) => CoA + 1,2-ditetradecanoyl-sn-glycerol 3-phosphate  (cytosol)
   Genes: WC1_RS04770
   MetaNetX MNXR94333

15. CDP-diacylglycerol synthetase (n-C14:0), EC 2.7.7.41
   CTP + H+ + 1,2-ditetradecanoyl-sn-glycerol 3-phosphate => CDP-1,2-ditetradecanoylglycerol + Diphosphate  (cytosol)
   Genes: WC1_RS19800
   MetaNetX MNXR82152

16. CDP-Diacylglycerol pyrophostatase (n-C14:0), EC 3.6.1.26
   CDP-1,2-ditetradecanoylglycerol + H2O => CMP + 2 H+ + 1,2-ditetradecanoyl-sn-glycerol 3-phosphate  (cytosol)
   Genes: WC1_RS00445
   MetaNetX MNXR81884

17. Phosphatidylglycerol synthase (n-C14:0), EC 2.7.8.5
   CDP-1,2-ditetradecanoylglycerol + Glycerol 3-phosphate => CMP + H+ + Phosphatidylglycerophosphate (ditetradecanoyl, n-C14:0)  (cytosol)
   Genes: WC1_RS10175
   MetaNetX MNXR69693

18. phosphatidylglycerol phosphate phosphatase (n-C14:0), EC 3.1.3.27
   H2O + Phosphatidylglycerophosphate (ditetradecanoyl, n-C14:0) => Phosphatidylglycerol (ditetradecanoyl, n-C14:0) + phosphate  (cytosol)
   Genes: WC1_RS18445 or WC1_RS11870
   MetaNetX MNXR94243

19. myristoyl-cardiolipin synthase, EC 2.7.8.-
   2 Phosphatidylglycerol (ditetradecanoyl, n-C14:0) <=> cardiolipin (tetratetradecanoyl, n-C14:0) + Glycerol  (cytosol)
   Genes: WC1_RS11740 or WC1_RS16675
   MetaNetX MNXR94338

20. palmitoyl-cardiolipin synthase, EC 2.7.8.-
   2 Phosphatidylglycerol (dihexadecanoyl, n-C16:0) <=> cardiolipin (tetrahexadecanoyl, n-C16:0) + Glycerol  (cytosol)
   Genes: WC1_RS16675 or WC1_RS11740
   MetaNetX MNXR80553

21. stearoyl-cardiolipin synthase, EC 2.7.8.-
   2 Phosphatidylglycerol (dioctadecanoyl, n-C18:0) <=> cardiolipin (tetraoctadecanoyl, n-C18:0) + Glycerol  (cytosol)
   Genes: WC1_RS11740 or WC1_RS16675
   MetaNetX MNXR80555

22. anteisopentadecanoyl-cardiolipin synthase, EC 2.7.8.-
   2 Phosphatidylglycerol (12-methyl-tetradecanoyl, anteiso-C15) <=> cardiolipin (12-methyl-tetradecanoyl, anteiso-C15) + Glycerol  (cytosol)
   Genes: WC1_RS11740 or WC1_RS16675
   MetaNetX MNXR80560

23. anteisoheptadecanoyl-cardiolipin synthase, EC 2.7.8.-
   2 Phosphatidylglycerol (14-methyl-hexadecanoyl, anteiso-C17) <=> cardiolipin (14-methyl-hexadecanoyl, anteiso-C17) + Glycerol  (cytosol)
   Genes: WC1_RS11740 or WC1_RS16675
   MetaNetX MNXR80557

24. isotetradecanoyl-cardiolipin synthase, EC 2.7.8.-
   2 Phosphatidylglycerol (12-methyltridecanoyl, iso-C14) <=> cardiolipin (12-methyl-tridecanoyl, iso-C14) + Glycerol  (cytosol)
   Genes: WC1_RS11740 or WC1_RS16675
   MetaNetX MNXR80558

25. isopentadecanoyl-cardiolipin synthase, EC 2.7.8.-
   2 Phosphatidylglycerol (13-methyltetradecanoyl, iso-C15) <=> cardiolipin (13-methyl-tetradecanoyl, iso-C15) + Glycerol  (cytosol)
   Genes: WC1_RS16675 or WC1_RS11740
   MetaNetX MNXR80559

26. isohexadecanoyl-cardiolipin synthase, EC 2.7.8.-
   2 Phosphatidylglycerol (14-methylpentadecanoyl, iso-C16) <=> cardiolipin (14-methyl-pentadecanoyl, iso-C16) + Glycerol  (cytosol)
   Genes: WC1_RS11740 or WC1_RS16675
   MetaNetX MNXR80561

27. isoheptadecanoyl-cardiolipin synthase, EC 2.7.8.-
   2 Phosphatidylglycerol (15-methyl-hexadecanoyl, iso-C17) <=> cardiolipin (15-methyl-hexadecanoyl, iso-C17) + Glycerol  (cytosol)
   Genes: WC1_RS16675 or WC1_RS11740
   MetaNetX MNXR80556

28. Glycerol dehydrogenase, EC 1.1.1.6
   Glycerol + NAD+ => glycerone + H+ + NADH  (cytosol)
   Genes: WC1_RS04440 or WC1_RS17600
   MetaNetX MNXR69172

29. dihydroxyacetone kinase, EC 2.7.1.29
   ATP + glycerone => ADP + Dihydroxyacetone phosphate + H+  (cytosol)
   Genes: WC1_RS04435
   MetaNetX MNXR1537

30. Alkaline Phosphatase, EC 3.1.3.1
   Dihydroxyacetone phosphate + H2O => glycerone + phosphate  (cytosol)
   Genes: WC1_RS18640
   MetaNetX MNXR662

31. Glycerol-3-Phosphate Dehydrogenase (NAD), EC 1.1.1.94
   Glycerol 3-phosphate + NAD+ <=> Dihydroxyacetone phosphate + H+ + NADH  (cytosol)
   Genes: WC1_RS02045
   MetaNetX MNXR2438

32. Glycerol Kinase, EC 2.7.1.30
   ATP + Glycerol => ADP + Glycerol 3-phosphate + H+  (cytosol)
   Genes: WC1_RS00405
   Rhea 21647; KEGG R00847; MetaNetX MNXR100348

33. glycerol-3-phosphate acyltransferase (C12:0), EC 2.3.1.15
   Dodecanoyl-ACP (n-C12:0ACP) + Glycerol 3-phosphate => 1-acyl-sn-glycerol 3-phosphate(2-) + acyl carrier protein  (cytosol)
   Genes: WC1_RS22320 or (WC1_RS04590 and WC1_RS15380)
   MetaNetX MNXR55513

34. 1-tetradecanoyl-sn-glycerol 3-phosphate O-acyltransferase (n-C12:0), EC 2.3.1.51
   1-acyl-sn-glycerol 3-phosphate(2-) + Dodecanoyl-ACP (n-C12:0ACP) => acyl carrier protein + 1,2-didodecanoyl-sn-glycerol 3-phosphate  (cytosol)
   Genes: WC1_RS04770
   MetaNetX MNXR68311

35. CDP-diacylglycerol synthetase (n-C12:0), EC 2.7.7.41
   CTP + H+ + 1,2-didodecanoyl-sn-glycerol 3-phosphate => CDP-1,2-didodecanoylglycerol + Diphosphate  (cytosol)
   Genes: WC1_RS19800
   MetaNetX MNXR68647

36. CDP-Diacylglycerol pyrophostatase (n-C12:0), EC 3.6.1.26
   CDP-1,2-didodecanoylglycerol + H2O => CMP + 2 H+ + 1,2-didodecanoyl-sn-glycerol 3-phosphate  (cytosol)
   Genes: WC1_RS00445
   MetaNetX MNXR68488

37. Phosphatidylglycerol synthase (n-C12:0), EC 2.7.8.5
   CDP-1,2-didodecanoylglycerol + Glycerol 3-phosphate => CMP + H+ + Phosphatidylglycerophosphate (didodecanoyl, n-C12:0)  (cytosol)
   Genes: WC1_RS10175
   MetaNetX MNXR69692

38. phosphatidylglycerol phosphate phosphatase (n-C14:0), EC 3.1.3.27
   H2O + Phosphatidylglycerophosphate (didodecanoyl, n-C12:0) => Phosphatidylglycerol (didodecanoyl, n-C12:0) + phosphate  (cytosol)
   Genes: WC1_RS18445 or WC1_RS11870
   MetaNetX MNXR69680

39. Phosphatidylserine syntase (n-C12:0), EC 2.7.8.8
   CDP-1,2-didodecanoylglycerol + L-serine => CMP + H+ + phosphatidylserine (didodecanoyl, n-C12:0)  (cytosol)
   Genes: WC1_RS07100
   MetaNetX MNXR69812

40. Phosphatidylserine decarboxylase (n-C12:0), EC 4.1.1.65
   H+ + phosphatidylserine (didodecanoyl, n-C12:0) => CO2 + phosphatidylethanolamine (didodecanoyl, n-C12:0)  (cytosol)
   Genes: WC1_RS21710
   MetaNetX MNXR84034

41. Lysophospholipase L1 (2-acylglycerophosphotidate, n-C12:0), EC 3.1.1.5
   1-acyl-sn-glycerol 3-phosphate(2-) + H2O => laurate + Glycerol 3-phosphate + H+  (cytosol)
   Genes: WC1_RS00925
   MetaNetX MNXR3269

42. glycerol-3-phosphate acyltransferase (C14:0), EC 2.3.1.15
   Glycerol 3-phosphate + Myristoyl-ACP (n-C14:0ACP) => 1-tetradecanoyl-sn-glycerol 3-phosphate + acyl carrier protein  (cytosol)
   Genes: WC1_RS22320 or (WC1_RS04590 and WC1_RS15380)
   MetaNetX MNXR69065

43. 1-tetradecanoyl-sn-glycerol 3-phosphate O-acyltransferase (n-C14:0), EC 2.3.1.51
   1-tetradecanoyl-sn-glycerol 3-phosphate + Myristoyl-ACP (n-C14:0ACP) => acyl carrier protein + 1,2-ditetradecanoyl-sn-glycerol 3-phosphate  (cytosol)
   Genes: WC1_RS04770
   MetaNetX MNXR81582

44. Lysophospholipase L1 (2-acylglycerophosphotidate, n-C14:0), EC 3.1.1.5
   1-tetradecanoyl-sn-glycerol 3-phosphate + H2O => Glycerol 3-phosphate + H+ + tetradecanoate (n-C14:0)  (cytosol)
   Genes: WC1_RS00925
   MetaNetX MNXR3270

45. glycerol-3-phosphate acyltransferase (C14:1), EC 2.3.1.15
   Glycerol 3-phosphate + cis-tetradec-7-enoyl-[acyl-carrier protein] (n-C14:1) => 1-tetradec-7-enoyl-sn-glycerol 3-phosphate + acyl carrier protein  (cytosol)
   Genes: WC1_RS22320 or (WC1_RS04590 and WC1_RS15380)
   MetaNetX MNXR69066

46. 1-tetradec-7-enoyl-sn-glycerol 3-phosphate O-acyltransferase (n-C14:1), EC 2.3.1.51
   1-tetradec-7-enoyl-sn-glycerol 3-phosphate + cis-tetradec-7-enoyl-[acyl-carrier protein] (n-C14:1) => acyl carrier protein + 1,2-ditetradec-7-enoyl-sn-glycerol 3-phosphate  (cytosol)
   Genes: WC1_RS04770
   MetaNetX MNXR68313

47. CDP-diacylglycerol synthetase (n-C14:1), EC 2.7.7.41
   CTP + H+ + 1,2-ditetradec-7-enoyl-sn-glycerol 3-phosphate => CDP-1,2-ditetradec-7-enoylglycerol + Diphosphate  (cytosol)
   Genes: WC1_RS19800
   MetaNetX MNXR68649

48. CDP-Diacylglycerol pyrophostatase (n-C14:1), EC 3.6.1.26
   CDP-1,2-ditetradec-7-enoylglycerol + H2O => CMP + 2 H+ + 1,2-ditetradec-7-enoyl-sn-glycerol 3-phosphate  (cytosol)
   Genes: WC1_RS00445
   MetaNetX MNXR68490

49. Phosphatidylglycerol synthase (n-C14:1), EC 2.7.8.5
   CDP-1,2-ditetradec-7-enoylglycerol + Glycerol 3-phosphate => CMP + H+ + Phosphatidylglycerophosphate (ditetradec-7-enoyl, n-C14:1)  (cytosol)
   Genes: WC1_RS10175
   MetaNetX MNXR69694

50. phosphatidylglycerol phosphate phosphatase (n-C14:1), EC 3.1.3.27
   H2O + Phosphatidylglycerophosphate (ditetradec-7-enoyl, n-C14:1) => Phosphatidylglycerol (ditetradec-7-enoyl, n-C14:1) + phosphate  (cytosol)
   Genes: WC1_RS18445 or WC1_RS11870
   MetaNetX MNXR94244

51. Phosphatidylserine syntase (n-C14:1), EC 2.7.8.8
   CDP-1,2-ditetradec-7-enoylglycerol + L-serine => CMP + H+ + phosphatidylserine (ditetradec-7-enoyl, n-C14:1)  (cytosol)
   Genes: WC1_RS07100
   MetaNetX MNXR69814

52. Phosphatidylserine decarboxylase (n-C14:1), EC 4.1.1.65
   H+ + phosphatidylserine (ditetradec-7-enoyl, n-C14:1) => CO2 + phosphatidylethanolamine (ditetradec-7-enoyl, n-C14:1)  (cytosol)
   Genes: WC1_RS21710
   MetaNetX MNXR94266

53. Lysophospholipase L1 (2-acylglycerophosphotidate, n-C14:1), EC 3.1.1.5
   1-tetradec-7-enoyl-sn-glycerol 3-phosphate + H2O => Glycerol 3-phosphate + H+ + tetradecenoate (n-C14:1)  (cytosol)
   Genes: WC1_RS00925
   MetaNetX MNXR69333

54. glycerol-3-phosphate acyltransferase (C16:0), EC 2.3.1.15
   Glycerol 3-phosphate + Palmitoyl-ACP (n-C16:0ACP) => 1-hexadecanoyl-sn-glycerol 3-phosphate + acyl carrier protein  (cytosol)
   Genes: WC1_RS22320 or (WC1_RS15380 and WC1_RS04590)
   MetaNetX MNXR69067

55. palmitoyl-1-acylglycerol-3-phosphate O-acyltransferase, EC 2.3.1.51
   1-hexadecanoyl-sn-glycerol 3-phosphate + Palmitoyl-CoA (n-C16:0CoA) => CoA + 1,2-dihexadecanoyl-sn-glycerol 3-phosphate  (cytosol)
   Genes: WC1_RS04770
   MetaNetX MNXR94332

56. CDP-diacylglycerol synthetase (n-C16:0), EC 2.7.7.41
   CTP + H+ + 1,2-dihexadecanoyl-sn-glycerol 3-phosphate => CDP-1,2-dihexadecanoylglycerol + Diphosphate  (cytosol)
   Genes: WC1_RS19800
   MetaNetX MNXR82153

57. CDP-Diacylglycerol pyrophostatase (n-C16:0), EC 3.6.1.26
   CDP-1,2-dihexadecanoylglycerol + H2O => CMP + 2 H+ + 1,2-dihexadecanoyl-sn-glycerol 3-phosphate  (cytosol)
   Genes: WC1_RS00445
   MetaNetX MNXR81885

58. Phosphatidylglycerol synthase (n-C16:0), EC 2.7.8.5
   CDP-1,2-dihexadecanoylglycerol + Glycerol 3-phosphate => CMP + H+ + Phosphatidylglycerophosphate (dihexadecanoyl, n-C16:0)  (cytosol)
   Genes: WC1_RS10175
   MetaNetX MNXR69695

59. phosphatidylglycerol phosphate phosphatase (n-C16:0), EC 3.1.3.27
   H2O + Phosphatidylglycerophosphate (dihexadecanoyl, n-C16:0) => Phosphatidylglycerol (dihexadecanoyl, n-C16:0) + phosphate  (cytosol)
   Genes: WC1_RS18445 or WC1_RS11870
   MetaNetX MNXR69683

60. Phosphatidylserine syntase (n-C16:0), EC 2.7.8.8
   CDP-1,2-dihexadecanoylglycerol + L-serine => CMP + H+ + phosphatidylserine (dihexadecanoyl, n-C16:0)  (cytosol)
   Genes: WC1_RS07100
   MetaNetX MNXR69815

61. Phosphatidylserine decarboxylase (n-C16:0), EC 4.1.1.65
   H+ + phosphatidylserine (dihexadecanoyl, n-C16:0) => CO2 + phosphatidylethanolamine (dihexadecanoyl, n-C16:0)  (cytosol)
   Genes: WC1_RS21710
   MetaNetX MNXR69804

62. 1-hexadecanoyl-sn-glycerol 3-phosphate O-acyltransferase (n-C16:0), EC 2.3.1.51
   1-hexadecanoyl-sn-glycerol 3-phosphate + Palmitoyl-ACP (n-C16:0ACP) => acyl carrier protein + 1,2-dihexadecanoyl-sn-glycerol 3-phosphate  (cytosol)
   Genes: WC1_RS04770
   MetaNetX MNXR81583

63. Lysophospholipase L1 (2-acylglycerophosphotidate, n-C16:0), EC 3.1.1.5
   1-hexadecanoyl-sn-glycerol 3-phosphate + H2O => Glycerol 3-phosphate + H+ + Hexadecanoate (n-C16:0)  (cytosol)
   Genes: WC1_RS00925
   MetaNetX MNXR69334

64. glycerol-3-phosphate acyltransferase (C16:1), EC 2.3.1.15
   Glycerol 3-phosphate + cis-hexadec-9-enoyl-[acyl-carrier protein] (n-C16:1) => 1-hexadec-9-enoyl-sn-glycerol 3-phosphate + acyl carrier protein  (cytosol)
   Genes: WC1_RS22320 or (WC1_RS04590 and WC1_RS15380)
   MetaNetX MNXR82925

65. 1-hexadec-7-enoyl-sn-glycerol 3-phosphate O-acyltransferase (n-C16:1), EC 2.3.1.51
   1-hexadec-9-enoyl-sn-glycerol 3-phosphate + cis-hexadec-9-enoyl-[acyl-carrier protein] (n-C16:1) => acyl carrier protein + 1,2-dihexadec-9-enoyl-sn-glycerol 3-phosphate  (cytosol)
   Genes: WC1_RS04770
   MetaNetX MNXR81585

66. CDP-diacylglycerol synthetase (n-C16:1), EC 2.7.7.41
   CTP + H+ + 1,2-dihexadec-9-enoyl-sn-glycerol 3-phosphate => CDP-1,2-dihexadec-9-enoylglycerol + Diphosphate  (cytosol)
   Genes: WC1_RS19800
   MetaNetX MNXR68652

67. CDP-Diacylglycerol pyrophostatase (n-C16:1), EC 3.6.1.26
   CDP-1,2-dihexadec-9-enoylglycerol + H2O => CMP + 2 H+ + 1,2-dihexadec-9-enoyl-sn-glycerol 3-phosphate  (cytosol)
   Genes: WC1_RS00445
   MetaNetX MNXR68493

68. Phosphatidylglycerol synthase (n-C16:1), EC 2.7.8.5
   CDP-1,2-dihexadec-9-enoylglycerol + Glycerol 3-phosphate => CMP + H+ + Phosphatidylglycerophosphate (dihexadec-9-enoyl, n-C16:1)  (cytosol)
   Genes: WC1_RS10175
   MetaNetX MNXR69697

69. phosphatidylglycerol phosphate phosphatase (n-C16:1), EC 3.1.3.27
   H2O + Phosphatidylglycerophosphate (dihexadec-9-enoyl, n-C16:1) => Phosphatidylglycerol (dihexadec-9-enoyl, n-C16:1) + phosphate  (cytosol)
   Genes: WC1_RS18445 or WC1_RS11870
   MetaNetX MNXR69685

70. Phosphatidylserine syntase (n-C16:1), EC 2.7.8.8
   CDP-1,2-dihexadec-9-enoylglycerol + L-serine => CMP + H+ + phosphatidylserine (dihexadec-9-enoyl, n-C16:1)  (cytosol)
   Genes: WC1_RS07100
   MetaNetX MNXR69816

71. Phosphatidylserine decarboxylase (n-C16:1), EC 4.1.1.65
   H+ + phosphatidylserine (dihexadec-9-enoyl, n-C16:1) => CO2 + phosphatidylethanolamine (dihexadec-9enoyl, n-C16:1)  (cytosol)
   Genes: WC1_RS21710
   MetaNetX MNXR84036

72. Lysophospholipase L1 (2-acylglycerophosphotidate, n-C16:1), EC 3.1.1.5
   1-hexadec-9-enoyl-sn-glycerol 3-phosphate + H2O => Glycerol 3-phosphate + H+ + Hexadecenoate (n-C16:1)  (cytosol)
   Genes: WC1_RS00925
   MetaNetX MNXR80380

73. glycerol-3-phosphate acyltransferase (C18:0), EC 2.3.1.15
   Glycerol 3-phosphate + Octadecanoyl-ACP (n-C18:0ACP) => 1-octadecanoyl-sn-glycerol 3-phosphate + acyl carrier protein  (cytosol)
   Genes: WC1_RS22320 or (WC1_RS15380 and WC1_RS04590)
   MetaNetX MNXR82926

74. stearoyl-1-acylglycerol-3-phosphate O-acyltransferase, EC 2.3.1.51
   1-octadecanoyl-sn-glycerol 3-phosphate + Stearoyl-CoA (n-C18:0CoA) => CoA + 1,2-dioctadecanoyl-sn-glycerol 3-phosphate  (cytosol)
   Genes: WC1_RS04770
   MetaNetX MNXR94334

75. CDP-diacylglycerol synthetase (n-C18:0), EC 2.7.7.41
   CTP + H+ + 1,2-dioctadecanoyl-sn-glycerol 3-phosphate => CDP-1,2-dioctadecanoylglycerol + Diphosphate  (cytosol)
   Genes: WC1_RS19800
   MetaNetX MNXR82154

76. CDP-Diacylglycerol pyrophostatase (n-C18:0), EC 3.6.1.26
   CDP-1,2-dioctadecanoylglycerol + H2O => CMP + 2 H+ + 1,2-dioctadecanoyl-sn-glycerol 3-phosphate  (cytosol)
   Genes: WC1_RS00445
   MetaNetX MNXR81886

77. Phosphatidylglycerol synthase (n-C18:0), EC 2.7.8.5
   CDP-1,2-dioctadecanoylglycerol + Glycerol 3-phosphate => CMP + H+ + Phosphatidylglycerophosphate (dioctadecanoyl, n-C18:0)  (cytosol)
   Genes: WC1_RS10175
   MetaNetX MNXR69698

78. phosphatidylglycerol phosphate phosphatase (n-C18:0), EC 3.1.3.27
   H2O + Phosphatidylglycerophosphate (dioctadecanoyl, n-C18:0) => Phosphatidylglycerol (dioctadecanoyl, n-C18:0) + phosphate  (cytosol)
   Genes: WC1_RS18445 or WC1_RS11870
   MetaNetX MNXR69686

79. Phosphatidylserine syntase (n-C18:0), EC 2.7.8.8
   CDP-1,2-dioctadecanoylglycerol + L-serine => CMP + H+ + phosphatidylserine (dioctadecanoyl, n-C18:0)  (cytosol)
   Genes: WC1_RS07100
   MetaNetX MNXR69817

80. Phosphatidylserine decarboxylase (n-C18:0), EC 4.1.1.65
   H+ + phosphatidylserine (dioctadecanoyl, n-C18:0) => CO2 + phosphatidylethanolamine (dioctadecanoyl, n-C18:0)  (cytosol)
   Genes: WC1_RS21710
   MetaNetX MNXR69806

81. 1-octadecanoyl-sn-glycerol 3-phosphate O-acyltransferase (n-C18:0), EC 2.3.1.51
   1-octadecanoyl-sn-glycerol 3-phosphate + Octadecanoyl-ACP (n-C18:0ACP) => acyl carrier protein + 1,2-dioctadecanoyl-sn-glycerol 3-phosphate  (cytosol)
   Genes: WC1_RS04770
   MetaNetX MNXR81586

82. Lysophospholipase L1 (2-acylglycerophosphotidate, n-C18:0), EC 3.1.1.5
   1-octadecanoyl-sn-glycerol 3-phosphate + H2O => Glycerol 3-phosphate + H+ + octadecanoate (n-C18:0)  (cytosol)
   Genes: WC1_RS00925
   MetaNetX MNXR69336

83. glycerol-3-phosphate acyltransferase (C18:1), EC 2.3.1.15
   Glycerol 3-phosphate + cis-octadec-11-enoyl-[acyl-carrier protein] (n-C18:1) => 1-octadec-11-enoyl-sn-glycerol 3-phosphate + acyl carrier protein  (cytosol)
   Genes: WC1_RS22320 or (WC1_RS04590 and WC1_RS15380)
   MetaNetX MNXR82928

84. 1-octadec-7-enoyl-sn-glycerol 3-phosphate O-acyltransferase (n-C18:1), EC 2.3.1.51
   1-octadec-11-enoyl-sn-glycerol 3-phosphate + cis-octadec-11-enoyl-[acyl-carrier protein] (n-C18:1) => acyl carrier protein + 1,2-dioctadec-11-enoyl-sn-glycerol 3-phosphate  (cytosol)
   Genes: WC1_RS04770
   MetaNetX MNXR81588

85. CDP-diacylglycerol synthetase (n-C18:1), EC 2.7.7.41
   CTP + H+ + 1,2-dioctadec-11-enoyl-sn-glycerol 3-phosphate => CDP-1,2-dioctadec-11-enoylglycerol + Diphosphate  (cytosol)
   Genes: WC1_RS19800
   MetaNetX MNXR68654

86. CDP-Diacylglycerol pyrophostatase (n-C18:1), EC 3.6.1.26
   CDP-1,2-dioctadec-11-enoylglycerol + H2O => CMP + 2 H+ + 1,2-dioctadec-11-enoyl-sn-glycerol 3-phosphate  (cytosol)
   Genes: WC1_RS00445
   MetaNetX MNXR68495

87. Phosphatidylglycerol synthase (n-C18:1), EC 2.7.8.5
   CDP-1,2-dioctadec-11-enoylglycerol + Glycerol 3-phosphate => CMP + H+ + Phosphatidylglycerophosphate (dioctadec-11-enoyl, n-C18:1)  (cytosol)
   Genes: WC1_RS10175
   MetaNetX MNXR69699

88. phosphatidylglycerol phosphate phosphatase (n-C18:1), EC 3.1.3.27
   H2O + Phosphatidylglycerophosphate (dioctadec-11-enoyl, n-C18:1) => Phosphatidylglycerol (dioctadec-11-enoyl, n-C18:1) + phosphate  (cytosol)
   Genes: WC1_RS18445 or WC1_RS11870
   MetaNetX MNXR69687

89. Phosphatidylserine syntase (n-C18:1), EC 2.7.8.8
   CDP-1,2-dioctadec-11-enoylglycerol + L-serine => CMP + H+ + phosphatidylserine (dioctadec-11-enoyl, n-C18:1)  (cytosol)
   Genes: WC1_RS07100
   MetaNetX MNXR69818

90. Phosphatidylserine decarboxylase (n-C18:1), EC 4.1.1.65
   H+ + phosphatidylserine (dioctadec-11-enoyl, n-C18:1) => CO2 + phosphatidylethanolamine (dioctadec-11-enoyl, n-C18:1)  (cytosol)
   Genes: WC1_RS21710
   MetaNetX MNXR69807

91. Lysophospholipase L1 (2-acylglycerophosphotidate, n-C18:1), EC 3.1.1.5
   1-octadec-11-enoyl-sn-glycerol 3-phosphate + H2O => Glycerol 3-phosphate + H+ + octadecenoate (n-C18:1)  (cytosol)
   Genes: WC1_RS00925
   MetaNetX MNXR69337

92. anteisopentadecanoyl-glycerol-3-phosphate O-acyltransferase, EC 2.3.1.15
   fa4coa,Anteiso-C15:0 CoA Anteisopentadecanoyl-CoA + Glycerol 3-phosphate + H+ => 1-anteisopentadecanoyl-sn-glycerol 3-phosphate (12-methyl-tetradecanoyl, anteiso-C15) + CoA  (cytosol)
   Genes: WC1_RS22320 or (WC1_RS15380 and WC1_RS04590)
   MetaNetX MNXR28666

93. anteisopentadecanoyl-1-acylglycerol-3-phosphate O-acyltransferase, EC 2.3.1.51
   1-anteisopentadecanoyl-sn-glycerol 3-phosphate (12-methyl-tetradecanoyl, anteiso-C15) + fa4coa,Anteiso-C15:0 CoA Anteisopentadecanoyl-CoA => CoA + H+ + 1,2-dianteisopentadecanoyl-sn-glycerol 3-phosphate (12-methyl-tetradecanoyl, anteiso-C15)  (cytosol)
   Genes: WC1_RS04770
   MetaNetX MNXR28675

94. anteisopentadecanoyl-phosphatidate cytidylyltransferase, EC 2.7.7.41
   CTP + H+ + 1,2-dianteisopentadecanoyl-sn-glycerol 3-phosphate (12-methyl-tetradecanoyl, anteiso-C15) => CDP-1,2-dianteisopentadecanoylglycerol (12-methyl-tetradecanoyl, anteiso-C15) + Diphosphate  (cytosol)
   Genes: WC1_RS19800
   MetaNetX MNXR80505

95. anteisopentadecanoyl-CDPdiacylglycerolsn-glycerol-3-phosphate 3-phosphatidyltransferase, EC 2.7.8.5
   CDP-1,2-dianteisopentadecanoylglycerol (12-methyl-tetradecanoyl, anteiso-C15) + Glycerol 3-phosphate => CMP + H+ + Phosphatidylglycerophosphate (12-methyl-tetradecanoyl, anteiso-C15)  (cytosol)
   Genes: WC1_RS10175
   MetaNetX MNXR28720

96. anteisopentadecanoyl-Phosphatidylglycerophosphate phosphohydrolase, EC 3.1.3.27
   H2O + Phosphatidylglycerophosphate (12-methyl-tetradecanoyl, anteiso-C15) => Phosphatidylglycerol (12-methyl-tetradecanoyl, anteiso-C15) + phosphate  (cytosol)
   Genes: WC1_RS18445 or WC1_RS11870
   MetaNetX MNXR28726

97. anteisopentadecanoyl-CDPdiacylglycerol-serine O-phosphatidyltransferase, EC 2.7.8.8
   CDP-1,2-dianteisopentadecanoylglycerol (12-methyl-tetradecanoyl, anteiso-C15) + L-serine => CMP + H+ + Phosphatidylserine (12-methyl-tetradecanoyl, anteiso-C15)  (cytosol)
   Genes: WC1_RS07100
   MetaNetX MNXR28687

98. anteisopentadecanoyl-phosphatidylserine decarboxylase, EC 4.1.1.65
   H+ + Phosphatidylserine (12-methyl-tetradecanoyl, anteiso-C15) => CO2 + Phosphatidylethanolamine (12-methyl-tetradecanoyl, anteiso-C15)  (cytosol)
   Genes: WC1_RS21710
   MetaNetX MNXR28693

99. anteisoheptadecanoyl-glycerol-3-phosphate O-acyltransferase, EC 2.3.1.15
   fa12coa,Anteiso-C17:0 CoA Anteisoheptadecanoyl-CoA + Glycerol 3-phosphate => 1-anteisoheptadecanoyl-sn-glycerol 3-phosphate (14-methyl-hexadecanoyl, anteiso-C17) + CoA  (cytosol)
   Genes: WC1_RS22320 or (WC1_RS04590 and WC1_RS15380)
   MetaNetX MNXR28663

100. anteisoheptadecanoyl-1-acylglycerol-3-phosphate O-acyltransferase, EC 2.3.1.51
   1-anteisoheptadecanoyl-sn-glycerol 3-phosphate (14-methyl-hexadecanoyl, anteiso-C17) + fa12coa,Anteiso-C17:0 CoA Anteisoheptadecanoyl-CoA => CoA + 1,2-dianteisoheptadecanoyl-sn-glycerol 3-phosphate (14-methyl-hexadecanoyl, anteiso-C17)  (cytosol)
   Genes: WC1_RS04770
   MetaNetX MNXR28671